A KEGG organism pathway
Organism: Campylobacter lari RM16712 (Prokaryotes > Bacteria > Campylobacterota > Campylobacter)
Derived from the reference map by orthology, which does not show that the pathway is active here.

Reaction sequence 1
(1) L-Serine => O-Acetyl-L-serine. L-Serine + Acetyl-CoA <=> O-Acetyl-L-serine + CoA (R00586, EC 2.3.1.30). Catalysed by serine O-acetyltransferase: cysE (UPTC16712_0765).
(2) O-Acetyl-L-serine + Hydrogen sulfide => L-Cysteine. O-Acetyl-L-serine + Hydrogen sulfide <=> L-Cysteine + Acetate (R00897, EC 2.5.1.47). Catalysed by cysteine synthase: cysK (UPTC16712_1235).

Further reactions
* Sulfate <=> Adenylyl sulfate. ATP + Sulfate <=> Diphosphate + Adenylyl sulfate (R00529, EC 2.7.7.4). Catalysed by sulfate adenylyltransferase subunit 1: cysN (UPTC16712_0318); sulfate adenylyltransferase subunit 2: cysD (UPTC16712_0317); sulfate adenylyltransferase: sat (UPTC16712_0254).
* Adenylyl sulfate => 3'-Phosphoadenylyl sulfate. ATP + Adenylyl sulfate <=> ADP + 3'-Phosphoadenylyl sulfate (R00509, EC 2.7.1.25). Catalysed by adenylylsulfate kinase: UPTC16712_0320.
* 3'-Phosphoadenylyl sulfate => Adenylyl sulfate. 3'-Phosphoadenylyl sulfate + H2O <=> Adenylyl sulfate + Orthophosphate (R00508, EC 3.1.3.7). Catalysed by 3'(2'), 5'-bisphosphate nucleotidase: cysQ (UPTC16712_0164).

Name of this pathway: Sulfur metabolism - Campylobacter lari RM16712
KEGG pathway clm00920
Class: Metabolism > Energy metabolism

Modules complete in this genome
* Cysteine biosynthesis, serine => cysteine (M00021)
